Reactions with no subsystem in Xanthomonas campestris pv. campestris (strain 8004) (part 6 of 6)
Subsystem of Path2Models BMID000000141942, a genome-scale metabolic model of Xanthomonas campestris pv. campestris (strain 8004). It holds 895 reactions and 645 genes.

- keto-D-fructuronate ⇌ D-glucuronate in the intracellular. MNXR61965_i (EC 5.3.1.12), encoded by MetaCyc_GCQG_4240_MONOMER.
- H(+) + succinate(2-) + cystathionine ⇌ L-cysteine zwitterion + O-succinyl-L-homoserinate(1-) in the intracellular. R02508 (EC 2.5.1.48), encoded by XC_1252.
- (5-hydroxyindol-3-yl)acetaldehyde + L-cysteine zwitterion ⇌ 5-hydroxyindole thiazolidine carboxylate + H2O in the intracellular. MNXR21031_i, no gene assigned.
- O-phosphonato-L-homoserine(2-) + L-cysteine zwitterion ⇌ L-cystathionine dizwitterion + phosphate in the intracellular. MNXR20243_i (EC 2.5.1.-), encoded by MetaCyc_GCQG_3660_MONOMER.
- H(+) + L-cysteine zwitterion + a sulfur acceptor ⇌ L-alanine zwitterion + S-sulfanyl-[acceptor] in the intracellular. MNXR62633_i (EC 2.8.1.7), encoded by MetaCyc_GCQG_1343_MONOMER or MetaCyc_GCQG_1346_MONOMER.
- CoA + O-succinyl-L-homoserinate(1-) ⇌ L-homoserine zwitterion + succinyl-CoA in the intracellular. MNXR61980_i (EC 2.3.1.46), no gene assigned.
- ADP + phosphate + succinyl-CoA ⇌ CoA + succinate(2-) + ATP in the intracellular. MNXR64187_i (EC 6.2.1.5), encoded by MetaCyc_GCQG_1062_MONOMER or MetaCyc_GCQG_1063_MONOMER.
- H(+) + CoA + N(2)-(3-carboxylatopropionyl)-L-arginine(1-) ⇌ L-argininium(1+) + succinyl-CoA in the intracellular. MNXR61879_i (EC 2.3.1.109), no gene assigned.
- a DsrC protein with an intramolecular disulfide bond ⇌ a DsrC sulfur carrier protein in the intracellular. MNXR21792_i, no gene assigned.
- 3 H2O + [DsrC] persulfide ⇌ HSO(3)(-) + a DsrC sulfur carrier protein in the intracellular. MNXR21790_i (EC 1.8.99.1), encoded by MetaCyc_GCQG_989_MONOMER or MetaCyc_GCQG_1333_MONOMER.
- H(+) + HSO(3)(-) ⇌ HSO(3)(-) in the intracellular. MNXR23192_i, no gene assigned.
- 3 H2O + [DsrC] persulfide ⇌ HSO(3)(-) + a DsrC protein with an intramolecular disulfide bond in the intracellular. MNXR21811_i (EC 1.8.99.1), encoded by MetaCyc_GCQG_989_MONOMER or MetaCyc_GCQG_1333_MONOMER.
- 3 H(+) + selenous acid + AMP + glutathione disulfide(2-) ⇌ 2 H(+) + adenosine 5'-phosphoselenate + 2 glutathione in the intracellular. MNXR62674_i (EC 1.8.4.9), no gene assigned.
- H(+) + 2-oxo-2H-pyran-4,6-dicarboxylate + Cl(-) ⇌ 6-chloro-2-hydroxy-4-carboxymuconate-6-semialdehyde in the intracellular. MNXR20884_i, no gene assigned.
- 3-chloro-cis,cis-muconate(2-) ⇌ 4-carboxylatomethylenebut-2-en-4-olide + Cl(-) in the intracellular. R05391 (EC 5.5.1.7), encoded by MetaCyc_GCQG_3904_MONOMER.
- H2O + 1-palmitoyl-2-linoleoyl-phosphatidylcholine ⇌ H(+) + palmitate + 2-18:2(9Z,12Z)-lysophosphatidylcholine in the intracellular. MNXR22144_i (EC 3.1.1.32), encoded by MetaCyc_GCQG_1392_MONOMER or MetaCyc_GCQG_4169_MONOMER.
- 10-formyltetrahydrofolate-4a-carbinolamine: C20H21N7O8 ⇌ q-10-formyldihydrofolate: C20H19N7O7 + H2O in the intracellular. RXN-13908, encoded by MetaCyc_GCQG_2114_MONOMER.
- beta-D-glucose + keto-D-fructose ⇌ D-glucono-1,5-lactone + D-glucitol in the intracellular. MNXR19200_i (EC 1.1.99.28), encoded by MetaCyc_GCQG_3443_MONOMER.
- 2 a biotinylated [BCCP monomer] ⇌ a biotinylated [BCCP dimer] in the intracellular. MNXR22800_i, no gene assigned.
- H(+) + methanol + indole-3-acetate ⇌ methyl indole-3-acetate + H2O in the intracellular. MNXR21002_i (EC 3.1.1.1), encoded by MetaCyc_GCQG_149_MONOMER or MetaCyc_GCQG_645_MONOMER or MetaCyc_GCQG_999_MONOMER or MetaCyc_GCQG_1833_MONOMER.
- H(+) + methanol + salicylate ⇌ methyl salicylate + H2O in the intracellular. MNXR24752_i (EC 3.1.1.1), encoded by MetaCyc_GCQG_149_MONOMER or MetaCyc_GCQG_645_MONOMER or MetaCyc_GCQG_999_MONOMER or MetaCyc_GCQG_1833_MONOMER.
- H2O + methyl (-)-jasmonate ⇌ H(+) + methanol + jasmonate in the intracellular. MNXR62209_i (EC 3.1.1.1), encoded by MetaCyc_GCQG_149_MONOMER or MetaCyc_GCQG_645_MONOMER or MetaCyc_GCQG_999_MONOMER or MetaCyc_GCQG_1833_MONOMER.
- a DNA containing 6-O-methylguanine + peptidyl-cysteine ⇌ DNA (without 6-O-methylguanine) + a protein-S-methyl-L-cysteine in the intracellular. MNXR61487_i (EC 2.1.1.63), encoded by MetaCyc_GCQG_1462_MONOMER or MetaCyc_GCQG_1538_MONOMER.
- phenol + 3'-phosphoadenosine-5'-phosphosulfate ⇌ aryl sulfate + adenosine 3',5'-bisphosphate in the intracellular. 3'-Phosphoadenylylsulfate:phenol sulfotransferase (EC 2.8.2.1), encoded by XC_1198.
- H(+) + choline sulfate + adenosine 3',5'-bisphosphate ⇌ 3'-phosphoadenosine-5'-phosphosulfate + choline in the intracellular. 3'-phosphoadenylyl-sulfate:choline sulfotransferase (EC 2.8.2.6), encoded by XC_1198.
- H(+) + adenosine 3',5'-bisphosphate + benzenamine sulfate(1-) ⇌ 3'-phosphoadenosine-5'-phosphosulfate + aniline in the intracellular. 3'-Phosphoadenylyl-sulfate:benzenamine N-sulfotransferase (EC 2.8.2.3), encoded by XC_1198.
- H(+) + ADP + beta-D-fructofuranose 6-phosphate(2-) ⇌ keto-D-fructose + ATP in the intracellular. MNXR37417_i (EC 2.7.1.4), encoded by MetaCyc_GCQG_2740_MONOMER.
- H2O + (R)-4-hydroxymandelonitrile beta-D-glucoside ⇌ beta-D-glucose + hydrogen cyanide + 4-hydroxybenzaldehyde in the intracellular. MNXR63102_i (EC 3.2.1.21), encoded by MetaCyc_GCQG_2848_MONOMER or MetaCyc_GCQG_3004_MONOMER or MetaCyc_GCQG_3171_MONOMER or MetaCyc_GCQG_3911_MONOMER.
- H2O + cis-beta-D-glucosyl-2-hydroxycinnamate ⇌ beta-D-glucose + cis-2-coumarate in the intracellular. MNXR23025_i (EC 3.2.1.21), encoded by MetaCyc_GCQG_2848_MONOMER or MetaCyc_GCQG_3004_MONOMER or MetaCyc_GCQG_3171_MONOMER or MetaCyc_GCQG_3911_MONOMER.
- H2O + linustatin ⇌ beta-D-glucose + linamarin in the intracellular. MNXR63103_i (EC 3.2.1.21), encoded by MetaCyc_GCQG_2848_MONOMER or MetaCyc_GCQG_3004_MONOMER or MetaCyc_GCQG_3171_MONOMER or MetaCyc_GCQG_3911_MONOMER.
- 2 beta-D-glucose ⇌ beta-cellobiose + H2O in the intracellular. cellobiose glucohydrolase (EC 3.2.1.108, 3.2.1.21, 3.2.1.74), encoded by MetaCyc_GCQG_2848_MONOMER or MetaCyc_GCQG_3004_MONOMER or MetaCyc_GCQG_3171_MONOMER or MetaCyc_GCQG_3911_MONOMER.
- H2O + neolinustatin ⇌ beta-D-glucose + lotaustralin in the intracellular. MNXR63104_i (EC 3.2.1.21), encoded by MetaCyc_GCQG_2848_MONOMER or MetaCyc_GCQG_3004_MONOMER or MetaCyc_GCQG_3171_MONOMER or MetaCyc_GCQG_3911_MONOMER.
- beta-D-glucose + a non glucosylated glucose acceptor ⇌ beta-D-glucoside + H2O in the intracellular. MNXR49061_i (EC 3.2.1.21), encoded by MetaCyc_GCQG_2848_MONOMER or MetaCyc_GCQG_3004_MONOMER or MetaCyc_GCQG_3171_MONOMER or MetaCyc_GCQG_3911_MONOMER.
- H2O + a 1,3-β-D-glucan ⇌ beta-D-glucose + a 1,3-β-D-glucan in the intracellular. MNXR19767_i (EC 3.2.1.39), encoded by MetaCyc_GCQG_3067_MONOMER.
- H2O + 3'-ketolactose ⇌ beta-D-glucose + 3-keto-beta-D-galactose in the intracellular. 3-Ketolactose galactohydrolase (EC 3.2.1.23), encoded by MetaCyc_GCQG_1213_MONOMER or MetaCyc_GCQG_2998_MONOMER or MetaCyc_GCQG_4239_MONOMER.
- H2O + XXLG xyloglucan oligosaccharide ⇌ beta-D-galactose + XXXG xyloglucan oligosaccharide in the intracellular. MNXR22116_i (EC 3.2.1.23), encoded by MetaCyc_GCQG_1213_MONOMER or MetaCyc_GCQG_2998_MONOMER or MetaCyc_GCQG_4239_MONOMER.
- H2O + XLXG xyloglucan oligosaccharide ⇌ beta-D-galactose + XXXG xyloglucan oligosaccharide in the intracellular. MNXR22117_i (EC 3.2.1.23), encoded by MetaCyc_GCQG_1213_MONOMER or MetaCyc_GCQG_2998_MONOMER or MetaCyc_GCQG_4239_MONOMER.
- 2 H2O + XLLG xyloglucan oligosaccharide ⇌ 2 beta-D-galactose + XXXG xyloglucan oligosaccharide in the intracellular. MNXR22118_i (EC 3.2.1.23), encoded by MetaCyc_GCQG_1213_MONOMER or MetaCyc_GCQG_2998_MONOMER or MetaCyc_GCQG_4239_MONOMER.
- H2O + a beta-D-galactoside ⇌ beta-D-galactose + a non galactosylated galactose acceptor in the intracellular. MNXR61701_i (EC 3.2.1.23), encoded by MetaCyc_GCQG_1213_MONOMER or MetaCyc_GCQG_2998_MONOMER or MetaCyc_GCQG_4239_MONOMER.
- H2O + an all-trans-retinyl ester ⇌ oleate + all-trans-retinol in the intracellular. MNXR22237_i (EC 3.1.1.1), encoded by MetaCyc_GCQG_149_MONOMER or MetaCyc_GCQG_645_MONOMER or MetaCyc_GCQG_999_MONOMER or MetaCyc_GCQG_1833_MONOMER.
- H(+) + ascorbate + L-dehydroascorbate ⇌ 2 Ascorbate radical in the intracellular. MNXR57496_i (EC 1.11.1.11), no gene assigned.
- 2 H2O + 2 Ascorbate radical ⇌ 2 H(+) + 2 ascorbate + hydrogen peroxide in the intracellular. MNXR56782_i (EC 1.11.1.11), no gene assigned.
- H(+) + 2 ascorbate + hydrogen peroxide ⇌ ascorbate + 2 H2O + L-dehydroascorbate in the intracellular. MNXR22154_i (EC 1.11.1.11), no gene assigned.
- H(+) + H2O + L-dehydroascorbate ⇌ dehydroascorbate (bicyclic form) in the intracellular. MNXR22392_i, no gene assigned.
- 3 H(+) + cyclic-2,3-O-oxalyl-L-threonate ⇌ dehydroascorbate (bicyclic form) in the intracellular. MNXR22397_i, no gene assigned.
- H(+) + 2,3-diketogulonate ⇌ dehydroascorbate (bicyclic form) in the intracellular. MNXR22391_i, no gene assigned.
- 3 H(+) + L-threonate + oxalate(2-) ⇌ hydrogen peroxide + dehydroascorbate (bicyclic form) in the intracellular. MNXR22393_i, no gene assigned.
- alpha-lactose ⇌ beta-(1->6)-galactobiose in the intracellular. MNXR63914_i (EC 3.2.1.-), encoded by MetaCyc_GCQG_1213_MONOMER or MetaCyc_GCQG_2998_MONOMER or MetaCyc_GCQG_4239_MONOMER.
- acetoacetate + butanoyl-CoA ⇌ butyrate + acetoacetyl-CoA in the intracellular. MNXR61623_i (EC 2.8.3.9), no gene assigned.
- a cis-3-enoyl-CoA ⇌ a trans-2-enoyl-CoA in the intracellular. MNXR20332_i (EC 5.3.3.8), encoded by MetaCyc_GCQG_2988_MONOMER.
- (2S)-2-isopropylmalate(2-) ⇌ (2R,3S)-3-isopropylmalate(2-) in the intracellular. 3-isopropylmalate dehydratase (EC 4.2.1.33), encoded by XC_0833 or XC_0834 or MetaCyc_GCQG_831_MONOMER or MetaCyc_GCQG_832_MONOMER.
- a phosphorylated isocitrate dehydrogenase + ADP ⇌ an isocitrate dehydrogenase + ATP in the intracellular. MNXR20632_i (EC 2.7.11.5), encoded by MetaCyc_GCQG_3877_MONOMER.
- cleaved repressor LexA ⇌ repressor LexA in the intracellular. MNXR19906_i (EC 3.4.21.88), encoded by MetaCyc_GCQG_2521_MONOMER or MetaCyc_GCQG_3163_MONOMER.
- a (R)-3-hydroxycerotoyl-[acp] ⇌ a trans-hexacos-2-enoyl-[acp] + H2O in the intracellular. MNXR20822_i (EC 2.3.1.-), no gene assigned.
- an AP(apurinic or apyrimidinic) site created by glycosylic bond cleavage ⇌ a damaged DNA (purine or pyrimidine) in the intracellular. MNXR24139_i (EC 3.2.2.23), encoded by MetaCyc_GCQG_4270_MONOMER.
- peptidylproline (ω = 180) ⇌ peptidylproline (ω = 0) in the intracellular. MNXR49336_i (EC 5.2.1.8), encoded by MetaCyc_GCQG_1490_MONOMER or MetaCyc_GCQG_1534_MONOMER or MetaCyc_GCQG_2105_MONOMER or MetaCyc_GCQG_2711_MONOMER or MetaCyc_GCQG_2747_MONOMER or MetaCyc_GCQG_2942_MONOMER or MetaCyc_GCQG_3276_MONOMER or MetaCyc_GCQG_3331_MONOMER or MetaCyc_GCQG_3466_MONOMER or MetaCyc_GCQG_4176_MONOMER.
- (6R)-5,10-methenyltetrahydrofolate + ADP + phosphate ⇌ (6S)-5-formyltetrahydrofolate(2-) + ATP in the intracellular. MNXR2316_i (EC 6.3.3.2), no gene assigned.
- H(+) + D-xylulose 5-phosphate(2-) + ADP ⇌ ATP + D-xylulose in the intracellular. MNXR5372_i (EC 2.7.1.17), encoded by MetaCyc_GCQG_2486_MONOMER.
- aldehydo-D-xylose ⇌ D-xylulose in the intracellular. MNXR32942_i (EC 5.3.1.5), encoded by MetaCyc_GCQG_2485_MONOMER or MetaCyc_GCQG_4222_MONOMER.
- H2O + digallate ⇌ H(+) + 2 gallate in the intracellular. digallate acylhydrolase (EC 3.1.1.20), encoded by MetaCyc_GCQG_2098_MONOMER.
- an oligosaccharide + a fucose + a fucose sulfate ⇌ a fucoidan + H2O in the intracellular. MNXR61709_i (EC 3.2.1.44), encoded by MetaCyc_GCQG_1220_MONOMER.
- alpha-L-fucopyranose + fragments of immunoglobuline G glycopeptide ⇌ an immunoglobulin G glycopeptide + H2O in the intracellular. MNXR61684_i (EC 3.2.1.127), encoded by MetaCyc_GCQG_1220_MONOMER.
- H(+) + N-acetyl-D-glucosamine 6-phosphate + ADP ⇌ N-acetyl-beta-D-glucosamine + ATP in the intracellular. MNXR20567_i (EC 2.7.1.59), no gene assigned.
- N-acetyl-beta-D-glucosamine + 1,6-anhydro-N-acetyl-beta-muramate ⇌ N-acetyl-β-D-glucosamine(anhydrous)-N-acetylmuramate + H2O in the intracellular. MNXR63890_i (EC 3.2.1.52), encoded by MetaCyc_GCQG_1218_MONOMER or MetaCyc_GCQG_2971_MONOMER.
- GlcNAc-1,6-anhMurNAc-L-Ala-γ-D-Glu-DAP-D-Ala + H2O ⇌ N-acetyl-β-D-glucosamine(anhydrous)-N-acetylmuramate + L-alanyl-gamma-D-glutamyl-meso-diaminopimelate-D-alanine in the intracellular. MNXR24228_i (EC 3.5.1.28), encoded by MetaCyc_GCQG_1819_MONOMER or MetaCyc_GCQG_2480_MONOMER or MetaCyc_GCQG_3274_MONOMER or MetaCyc_GCQG_3902_MONOMER.
- H2O + an N-acetyl-D-galactosalaminyl-[glycoprotein] ⇌ Polysaccharide + N-acetyl-beta-D-galactosamine in the intracellular. MNXR62415_i (EC 3.2.1.52), encoded by MetaCyc_GCQG_1218_MONOMER or MetaCyc_GCQG_2971_MONOMER.
- H2O + beta-D-GlcpNAc-(1->4)-beta-D-GlcpNAc-(1->4)-beta-D-GlcpNAc ⇌ N-acetyl-D-glucosamine + N,N'-diacetylchitobiose in the intracellular. MNXR62645_i (EC 3.2.1.52), encoded by MetaCyc_GCQG_1218_MONOMER or MetaCyc_GCQG_2971_MONOMER.
- a (R)-3-hydroxylignoceroyl-[acp] ⇌ a trans-tetracos-2-enoyl-[acp] + H2O in the intracellular. MNXR24544_i (EC 2.3.1.-), no gene assigned.
- a (R)-3-hydroxyarachidoyl-[acp] ⇌ a trans-eicos-2-enoyl-[acp] + H2O in the intracellular. MNXR24494_i (EC 2.3.1.-), no gene assigned.
- ADP-D-ribosyl-(dinitrogen reductase) ⇌ a dinitrogen reductase + ADP-D-ribose in the intracellular. MNXR19817_i (EC 3.2.2.24), encoded by MetaCyc_GCQG_1180_MONOMER.
- D-galacturonate ⇌ D-tagaturonate in the intracellular. MNXR2850_i (EC 5.3.1.12), encoded by MetaCyc_GCQG_4240_MONOMER.
- a cis-Δ3-decenoyl-[acp] ⇌ a trans-Δ2-decenoyl-[acp] in the intracellular. MNXR20037_i (EC 5.3.3.14), no gene assigned.
- H2O + mannan ⇌ mannotetraose in the intracellular. MNXR61726_i (EC 3.2.1.78), encoded by MetaCyc_GCQG_2465_MONOMER.
- H2O + phosphatidylglycerophosphate (1-octadecenoyl(9Z), 2-palmitoyl) ⇌ phosphate + 1-18:1-2-16:0-phosphatidylglycerol in the intracellular. MNXR62919_i (EC 3.1.3.27), encoded by MetaCyc_GCQG_2461_MONOMER.
- a (1->5)-α-L-arabinan oligosaccharide ⇌ an L-arabinan + H2O in the intracellular. MNXR19809_i (EC 3.2.1.99), no gene assigned.
- a peptidoglycan polymer ⇌ a peptidoglycan polymer with GlcNAc end + a peptidoglycan polymer with 1,6-anhydromuropeptide end in the intracellular. MNXR24217_i (EC 3.2.1.-), encoded by MetaCyc_GCQG_756_MONOMER or MetaCyc_GCQG_1559_MONOMER or MetaCyc_GCQG_1793_MONOMER or MetaCyc_GCQG_3274_MONOMER.
- H(+) + GMP(3-) + adenosylcobalamin 5'-phosphate ⇌ adenosylcobinamide-GDP + alpha-ribazole 5'-phosphate(2-) in the intracellular. MNXR11325_i (EC 2.7.8.26), encoded by MetaCyc_GCQG_1100_MONOMER.
- H(+) + urea + L-canaline ⇌ L-canavanine + H2O in the intracellular. MNXR22554_i (EC 3.5.3.1), encoded by MetaCyc_GCQG_4046_MONOMER.
- beta-lactam + H2O ⇌ a substituted β-amino acid in the intracellular. beta-Lactamhydrolase (EC 3.5.2.6), encoded by MetaCyc_GCQG_905_MONOMER or MetaCyc_GCQG_1118_MONOMER or MetaCyc_GCQG_1234_MONOMER or MetaCyc_GCQG_1479_MONOMER or MetaCyc_GCQG_1480_MONOMER or MetaCyc_GCQG_4041_MONOMER.
- (S)-4,5-dihydroxypentane-2,3-dione ⇌ (2S,4S)-2-methyl-2,4-dihydroxydihydrofuran-3-one in the intracellular. MNXR20792_i, no gene assigned.
- H2O + (2S,4S)-2-methyl-2,4-dihydroxydihydrofuran-3-one ⇌ (2S,4S)-2-methyl-2,3,3,4-tetrahydroxytetrahydrofuran in the intracellular. MNXR20794_i, no gene assigned.
- H(+) + picolinate + H2O ⇌ 2-aminomuconic 6-semialdehyde in the intracellular. MNXR56106_i, no gene assigned.
- 2-Hydroxy-2,4-pentadienoate ⇌ (3Z)-2-oxopent-3-enoate in the intracellular. MNXR63002_i, no gene assigned.
- H(+) + 3-isopropenyl-6-oxoheptanoate ⇌ 7-hydroxy-4-isopropenyl-7-methyloxepan-2-one in the intracellular. MNXR24096_i (EC 1.14.13.105), no gene assigned.
- H2O + 1,6-anhydro-N-acetyl-beta-muramate + ATP ⇌ H(+) + N-acetyl-beta-muramate 6-phosphate + ADP in the intracellular. ATP:1,6-anhydro-N-acetylmuramate 6-phosphotransferase (EC 2.7.1.170), encoded by MetaCyc_GCQG_3957_MONOMER.
- trehalose-cis-keto-mono-mycolate + phosphate ⇌ 6-O-cis-keto-mycolyl-trehalose-6-phosphate + H2O in the intracellular. MNXR24435_i (EC 3.1.3.12), encoded by MetaCyc_GCQG_1077_MONOMER.
- (S)-4,5-dihydroxypentane-2,3-dione ⇌ (2R,4S)-2-methyl-2,4-dihydroxydihydrofuran-3-one in the intracellular. MNXR62124_i, no gene assigned.
- H2O + (2R,4S)-2-methyl-2,4-dihydroxydihydrofuran-3-one ⇌ (2R,4S)-2-methyltetrahydrofuran-2,3,3,4-tetrol in the intracellular. MNXR62125_i, no gene assigned.
- 2-acylglycerol ⇌ a monoacylglycerol in the intracellular. MNXR63184_i, no gene assigned.
- alpha,alpha'-trehalose 6-mycolate + phosphate ⇌ 6-O-mycolyl-trehalose-6-phosphate + H2O in the intracellular. MNXR24432_i (EC 3.1.3.12), encoded by MetaCyc_GCQG_1077_MONOMER.
- a protein with correct disulfide bonds ⇌ a protein with incorrect disulfide bonds in the intracellular. MNXR20038_i (EC 5.3.4.1), encoded by MetaCyc_GCQG_3604_MONOMER or MetaCyc_GCQG_3920_MONOMER.
- single-stranded DNA ⇌ a short RNA Segment in the intracellular. MNXR63873_i (EC 2.7.7.-), encoded by MetaCyc_GCQG_3917_MONOMER.
- trehalose-trans-keto-mono-mycolate + phosphate ⇌ 6-O-trans-keto-mycolyl-trehalose-6-phosphate + H2O in the intracellular. MNXR24436_i (EC 3.1.3.12), encoded by MetaCyc_GCQG_1077_MONOMER.
- glycolaldehyde + 2-amino-6-(hydroxymethyl)-7,8-dihydropteridin-4-ol ⇌ 7,8-dihydromonapterin in the intracellular. MNXR62226_i (EC 4.1.2.25), encoded by MetaCyc_GCQG_3912_MONOMER.
- trehalose-cis-methoxy-mono-mycolate + phosphate ⇌ 6-O-cis-methoxy-mycolyl-trehalose-6-phosphate + H2O in the intracellular. MNXR24433_i (EC 3.1.3.12), encoded by MetaCyc_GCQG_1077_MONOMER.
- trehalose-trans-methoxy-mono-mycolate + phosphate ⇌ 6-O-trans-methoxy-mycolyl-trehalose-6-phosphate + H2O in the intracellular. MNXR24434_i (EC 3.1.3.12), encoded by MetaCyc_GCQG_1077_MONOMER.
- a tRNA pseudouridine32 ⇌ a tRNA uridine32 in the intracellular. MNXR9193_i (EC 5.4.99.28), encoded by MetaCyc_GCQG_1069_MONOMER.
- a 23S rRNA pseudouridine2457 ⇌ a 23S rRNA uridine2457 in the intracellular. MNXR9197_i (EC 5.4.99.20), encoded by MetaCyc_GCQG_1069_MONOMER.
- H2O + salicyl-6-hydroxy-2-cyclohexene-on-oyl ⇌ H(+) + salicyl alcohol + 6-hydroxy-2-cyclohexen-one-carboxylate in the intracellular. MNXR22021_i (EC 3.1.1.1), encoded by MetaCyc_GCQG_149_MONOMER or MetaCyc_GCQG_645_MONOMER or MetaCyc_GCQG_999_MONOMER or MetaCyc_GCQG_1833_MONOMER.
- H2O + benzyl-6-hydroxy-2-cyclohexene-on-oyl ⇌ H(+) + benzyl alcohol + 6-hydroxy-2-cyclohexen-one-carboxylate in the intracellular. MNXR22022_i (EC 3.1.1.1), encoded by MetaCyc_GCQG_149_MONOMER or MetaCyc_GCQG_645_MONOMER or MetaCyc_GCQG_999_MONOMER or MetaCyc_GCQG_1833_MONOMER.
- a pseudouridine2605 in 23S rRNA ⇌ a 23S rRNA uridine2605 in the intracellular. MNXR9199_i (EC 5.4.99.22), encoded by MetaCyc_GCQG_1069_MONOMER.
- cyclic- 3,4-O-oxalyl-L-threonate ⇌ cyclic-2,3-O-oxalyl-L-threonate in the intracellular. MNXR22400_i, no gene assigned.
- 2,3-diketogulonate ⇌ 2-carboxy-L-xylonolactone in the intracellular. MNXR22398_i, no gene assigned.
- H2O + 2-carboxy-L-xylonolactone ⇌ H(+) + 2-carboxy-L-threo-pentonate in the intracellular. MNXR22399_i, no gene assigned.
- a 23S rRNA pseudouridine955/2504/2580 ⇌ a 23S rRNA uridine955/2504/2580 in the intracellular. MNXR21745_i (EC 5.4.99.24), encoded by MetaCyc_GCQG_1069_MONOMER.
- a 23S rRNA pseudouridine2604 ⇌ a uridine2604 in 23S rRNA in the intracellular. MNXR9198_i (EC 5.4.99.21), encoded by MetaCyc_GCQG_1069_MONOMER.
- a 23S rRNA pseudouridine1911/1915/1917 ⇌ a 23S rRNA uridine1911/1915/1917 in the intracellular. MNXR21744_i (EC 5.4.99.23), encoded by MetaCyc_GCQG_1069_MONOMER.
- DNA combined with exogenous DNA to form a recombinational junction ⇌ resolution of recombinational junction formation of two intact strands in the intracellular. MNXR19655_i (EC 3.1.22.4), encoded by MetaCyc_GCQG_1131_MONOMER or MetaCyc_GCQG_1135_MONOMER.
- beta-D-Glucan ⇌ a β-D-glucan with a C3-substituted glucose in the intracellular. MNXR61716_i (EC 3.2.1.6), encoded by MetaCyc_GCQG_3067_MONOMER.
- ATP + cob(I)yrinate a,c-diamide ⇌ adenosylcob(III)yrinate a,c-diamide + triphosphate(4-) in the intracellular. MNXR62102_i (EC 2.5.1.17), encoded by MetaCyc_GCQG_1093_MONOMER.
- H(+) + a purine diphosphate + adenosylcobinamide phosphate(1-) ⇌ a purine triphosphate + adenosylcobinamide in the intracellular. MNXR61609_i (EC 2.7.1.156), encoded by MetaCyc_GCQG_1097_MONOMER.
- H(+) + 2-chloro-4-methyl-cis,cis-muconate ⇌ 5-chloro-3-methyl-cis-dienelactone in the intracellular. MNXR24072_i, encoded by MetaCyc_GCQG_3904_MONOMER.
- H2O + adenosylcobalamin 5'-phosphate ⇌ adenosylcobalamin + phosphate in the intracellular. MNXR9339_i (EC 3.1.3.73), encoded by MetaCyc_GCQG_1099_MONOMER.
- 2 H2O + 2 a phenoxyl radical of a phenolic donor ⇌ a phenolic donor + hydrogen peroxide in the intracellular. MNXR20621_i (EC 1.11.1.7), encoded by MetaCyc_GCQG_3050_MONOMER.
- H2O + c-di-GMP(2-) ⇌ H(+) + pGpG(3-) in the intracellular. cyclic bis(3->5')diguanylate 3-guanylylhydrolase (EC 3.1.4.52), encoded by MetaCyc_GCQG_2239_MONOMER or MetaCyc_GCQG_2333_MONOMER.
- H2O + phenoxy radical VI ⇌ 2 H(+) + phenoxy radical VII + hydrogen peroxide in the intracellular. MNXR21218_i (EC 1.11.2.-), encoded by MetaCyc_GCQG_3050_MONOMER.
- H2O + phenoxy radical VI ⇌ phenoxy radical VIII + hydrogen peroxide in the intracellular. MNXR21219_i (EC 1.11.2.-), encoded by MetaCyc_GCQG_3050_MONOMER.
- H(+) + a protein N-phospho-L-histidine + ADP ⇌ ATP + a [protein]-L-histidine in the intracellular. MNXR19579_i (EC 2.7.13.3), encoded by MetaCyc_GCQG_1524_MONOMER or MetaCyc_GCQG_1695_MONOMER or MetaCyc_GCQG_2240_MONOMER.
- a tRNA pseudouridine38-40 ⇌ a tRNA uridine38-40 in the intracellular. MNXR48354_i (EC 5.4.99.12), encoded by MetaCyc_GCQG_1607_MONOMER or MetaCyc_GCQG_1570_MONOMER or MetaCyc_GCQG_2538_MONOMER.
- 3-trans,5-cis-tetradecadienoyl-CoA ⇌ 2-trans,5-cis-tetradecadienoyl-CoA in the intracellular. MNXR63919_i, no gene assigned.
- H2O + 2-trans,5-cis-tetradecadienoyl-CoA ⇌ 3-hydroxy-5-cis-tetradecenoyl-CoA in the intracellular. MNXR24269_i, encoded by MetaCyc_GCQG_2365_MONOMER or MetaCyc_GCQG_2991_MONOMER.
- H2O + 1D-myo-inositol hexakisphosphate ⇌ phosphate + D-myo-inositol (1,2,3,4,5)-pentakisphosphate in the intracellular. MNXR62242_i (EC 3.1.3.62), encoded by MetaCyc_GCQG_1733_MONOMER.
- AMP + RNase II substrate with no poly-A tail ⇌ RNase II poly-A substrate mRNA in the intracellular. MNXR24324_i (EC 3.1.13.1), encoded by MetaCyc_GCQG_532_MONOMER or MetaCyc_GCQG_1505_MONOMER or MetaCyc_GCQG_1839_MONOMER or MetaCyc_GCQG_2726_MONOMER.
- H2O + Asn-tRNA(Asn) ⇌ 2 H(+) + L-asparagine zwitterion + tRNA(Asn) in the intracellular. MNXR62606_i (EC 3.1.1.29), encoded by MetaCyc_GCQG_3383_MONOMER.
- a 3'-terminal unsaturated sugar + a 5'-phosphopolynucleotide ⇌ a DNA containing abasic site in the intracellular. MNXR20028_i (EC 4.2.99.18), encoded by MetaCyc_GCQG_2714_MONOMER.
- a DNA containing pyrimidine dimer + H2O ⇌ a DNA containing abasic site in the intracellular. MNXR61737_i (EC 3.2.2.17), encoded by MetaCyc_GCQG_1401_MONOMER.
- heparan sulfate containing a glucuronate--N,3-O-disulfo-D-glucosamine disaccharide ⇌ short heparan sulfate fragments in the intracellular. MNXR21557_i (EC 3.2.1.166), encoded by MetaCyc_GCQG_3015_MONOMER.
- 5-dehydro-4-deoxy-D-glucuronate ⇌ 4-deoxy-β-L-threo-hex-4-enopyranuronose in the intracellular. MNXR62706_i, no gene assigned.
- 4-deoxy-β-L-threo-hex-4-enopyranuronose ⇌ an oligosaccharides with 4-deoxy-α-D-gluc-4-enuronosyl end in the intracellular. MNXR62754_i, no gene assigned.
- alginate ⇌ an oligosaccharides with 4-deoxy-α-D-gluc-4-enuronosyl end in the intracellular. MNXR62753_i (EC 4.2.2.3), encoded by MetaCyc_GCQG_4341_MONOMER.
- H(+) + D-galactonate ⇌ D-glucono-1,4-lactone + H2O in the intracellular. MNXR61953_i (EC 3.1.1.25), no gene assigned.
- H2O + a plant arabinogalactan type I ⇌ a galactotetraose in the intracellular. MNXR61729_i (EC 3.2.1.89), encoded by MetaCyc_GCQG_586_MONOMER or MetaCyc_GCQG_2997_MONOMER.
- CMP + H2O ⇌ cytidine + phosphate in the intracellular. RXN-14026, encoded by MetaCyc_GCQG_2699_MONOMER.
- H(+) + UDP-N-acetylmuramoyl-L-alanyl-gamma-D-glutamyl-L-lysyl-D-alanyl-D-alanine(3-) + ADP + phosphate ⇌ ATP + D-alanyl-D-alanine + UDP-N-acetylmuramoyl-L-alanyl-D-gamma-glutamyl-L-lysine(3-) in the intracellular. MNXR26369_i (EC 6.3.2.10), encoded by MetaCyc_GCQG_3540_MONOMER.
- ATP + double-stranded DNA ⇌ a negatively supercoiled DNA + ADP + phosphate in the intracellular. MNXR61838_i (EC 5.99.1.3), encoded by MetaCyc_GCQG_4_MONOMER or MetaCyc_GCQG_2672_MONOMER.
- a negatively supercoiled DNA ⇌ a relaxed DNA in the intracellular. MNXR20040_i (EC 5.99.1.2), encoded by MetaCyc_GCQG_2076_MONOMER or MetaCyc_GCQG_2547_MONOMER or MetaCyc_GCQG_2857_MONOMER or MetaCyc_GCQG_3850_MONOMER.
- H(+) + H2O + N-methylmyosmine ⇌ H(+) + pseudooxynicotine in the intracellular. MNXR62778_i, no gene assigned.
- a DNA segment ⇌ a DNA segment in reverse orientation in the intracellular. MNXR24194_i (EC 5.99.1.-), encoded by MetaCyc_GCQG_2406_MONOMER or MetaCyc_GCQG_2520_MONOMER or MetaCyc_GCQG_2612_MONOMER.
- alginate ⇌ oligosaccharides with 4-deoxy-α-L-erythro-hex-4-enopyranuronosyl end in the intracellular. MNXR61833_i (EC 4.2.2.3), encoded by MetaCyc_GCQG_4341_MONOMER.
- double-stranded DNA ⇌ a 5'-phosphooligonucleotide in the intracellular. MNXR63859_i (EC 3.1.11.5), encoded by MetaCyc_GCQG_4323_MONOMER or MetaCyc_GCQG_4324_MONOMER or MetaCyc_GCQG_4325_MONOMER.
- a tRNA pseudouridine55 ⇌ a tRNA uridine55 in the intracellular. MNXR9190_i (EC 5.4.99.25), encoded by MetaCyc_GCQG_232_MONOMER or MetaCyc_GCQG_280_MONOMER or MetaCyc_GCQG_1158_MONOMER or MetaCyc_GCQG_1475_MONOMER or MetaCyc_GCQG_1908_MONOMER or MetaCyc_GCQG_2111_MONOMER or MetaCyc_GCQG_3321_MONOMER or MetaCyc_GCQG_4314_MONOMER.
- H2O + 3-trans,5-cis-tetradecadienoyl-CoA ⇌ H(+) + CoA + 3-trans,5-cis-tetradecadienoate in the intracellular. MNXR63918_i (EC 3.1.2.-), encoded by MetaCyc_GCQG_3481_MONOMER.
- 3-methyladenine + a DNA containing a purinic site ⇌ a DNA with alkylated adenine + H2O in the intracellular. MNXR24216_i (EC 3.2.2.20), encoded by MetaCyc_GCQG_1362_MONOMER.
- ADP + single-stranded DNA + phosphate ⇌ a supercoiled duplex DNA + ATP in the intracellular. MNXR63871_i, encoded by MetaCyc_GCQG_535_MONOMER or MetaCyc_GCQG_536_MONOMER or MetaCyc_GCQG_945_MONOMER or MetaCyc_GCQG_1801_MONOMER or MetaCyc_GCQG_2799_MONOMER or MetaCyc_GCQG_2818_MONOMER or MetaCyc_GCQG_4070_MONOMER or MetaCyc_GCQG_4262_MONOMER.
- H2O + a (1->5)-α-L-arabinan oligosaccharide ⇌ beta-L-arabinofuranose in the intracellular. MNXR61714_i (EC 3.2.1.55), encoded by MetaCyc_GCQG_155_MONOMER or MetaCyc_GCQG_1718_MONOMER or MetaCyc_GCQG_3064_MONOMER or MetaCyc_GCQG_3077_MONOMER or MetaCyc_GCQG_4227_MONOMER or MetaCyc_GCQG_4245_MONOMER.
- H2O + a (1→4)-β-D-xylan ⇌ xylotetraose in the intracellular. MNXR61727_i (EC 3.2.1.8), encoded by MetaCyc_GCQG_150_MONOMER or MetaCyc_GCQG_1119_MONOMER or MetaCyc_GCQG_3401_MONOMER or MetaCyc_GCQG_4238_MONOMER or MetaCyc_GCQG_4241_MONOMER.
- H2O + xylotetraose ⇌ beta-D-xylose in the intracellular. MNXR61705_i (EC 3.2.1.37), encoded by MetaCyc_GCQG_4097_MONOMER.
- glycine + L-tyrosine zwitterion + L-aspartate(1-) + L-lysinium(1+) + L-threonine zwitterion + L-isoleucine zwitterion + L-leucine zwitterion + L-valine zwitterion + L-argininium(1+) + L-asparagine zwitterion + glutamate(1-) + L-glutamine zwitterion + L-proline + L-histidine zwitterion + L-alanine zwitterion + L-serine + L-cysteine zwitterion + L-methionine zwitterion + L-phenylalanine + L-tryptophan zwitterion + AMP + GMP(3-) + CMP + UMP(2-) + dAMP + dGMP(2-) + dCMP(2-) + dTMP + glycogen + ATP → ADP + phosphate + biomass in the biomass. BIOMASS_REACTION, no gene assigned.
- (R)-3-hydroxybutanoate + a poly-β-hydroxybutyrate ⇌ H2O + a poly-β-hydroxybutyrate in the intracellular. MNXR61633_i (EC 3.1.1.75), encoded by MetaCyc_GCQG_2899_MONOMER.
- H2O + long chain polyphosphate ⇌ long chain polyphosphate + phosphate in the intracellular. MNXR20341_i (EC 3.6.1.11), encoded by MetaCyc_GCQG_3298_MONOMER.
- ATP + long chain polyphosphate ⇌ long chain polyphosphate + ADP in the intracellular. MNXR20651_i (EC 2.7.4.1), encoded by MetaCyc_GCQG_3297_MONOMER.
- H(+) + 5-(methylsulfanyl)-2,3-dioxopentyl phosphate(2-) ⇌ 5-(methylsulfanyl)-2,3-dioxopentyl phosphate(2-) in the intracellular. MNXR20759_i (EC 5.3.2.5), encoded by MetaCyc_GCQG_2380_MONOMER.
- H2O + a homogalacturonan ⇌ a homogalacturonan in the intracellular. MNXR22498_i (EC 3.2.1.15), encoded by MetaCyc_GCQG_703_MONOMER or MetaCyc_GCQG_1852_MONOMER.
- hydrogen peroxide + 2 Betanidin ⇌ betanidin quinone + 2 H2O + Betanidin in the intracellular. MNXR63593_i (EC 1.11.1.7), encoded by MetaCyc_GCQG_3050_MONOMER.
- polypeptide ⇌ 2 polypeptide in the intracellular. MNXR19827_i (EC 3.4.11.-, 3.4.11.2, 3.4.21.-), encoded by MetaCyc_GCQG_1440_MONOMER or MetaCyc_GCQG_1445_MONOMER or MetaCyc_GCQG_1447_MONOMER or MetaCyc_GCQG_1448_MONOMER or MetaCyc_GCQG_2171_MONOMER or MetaCyc_GCQG_2579_MONOMER or MetaCyc_GCQG_2955_MONOMER or MetaCyc_GCQG_3577_MONOMER.
- beta-D-fructofuranose + beta-D-glucose 6-phosphate(2-) ⇌ sucrose 6(F)-phosphate(2-) + H2O in the intracellular. MNXR19759_i (EC 3.2.1.26), encoded by MetaCyc_GCQG_2612_MONOMER.
- H2O + beta-D-fructofuranoside ⇌ beta-D-fructofuranose + beta-D-fructofuranoside in the intracellular. MNXR63848_i (EC 3.2.1.26), encoded by MetaCyc_GCQG_2612_MONOMER.